D-Glutamine and D-glutamate metabolism in Runella slithyformis DSM 19594
Subsystem of KBase model GCF_000218895.1, a genome-scale metabolic model of Runella slithyformis DSM 19594. It holds 3 reactions and 3 genes.
The model file names no subsystems; reactions are grouped by the subsystem or pathway that their identifiers have in BiGG, VMH, KEGG or MetaCyc, so a group may be only a fragment of its pathway.

1. UDP-N-acetylmuramate:L-alanine ligase (ADP-forming), EC 6.3.2.8
   ATP + L-Alanine + UDP-MurNAc => ADP + Phosphate + H+ + UDP-N-acetylmuramoyl-L-alanine  (cytosol)
   Genes: RUNSL_RS08765

2. UDP-N-acetylmuramoyl-L-alanine:D-glutamate ligase(ADP-forming), EC 6.3.2.9
   ATP + D-Glutamate + UDP-N-acetylmuramoyl-L-alanine => ADP + Phosphate + H+ + UDP-N-acetylmuramoyl-L-alanyl-D-glutamate  (cytosol)
   Genes: RUNSL_RS08780

3. glutamate racemase, EC 5.1.1.3
   L-Glutamate <=> D-Glutamate  (cytosol)
   Genes: RUNSL_RS10105

Genes: RUNSL_RS08765, RUNSL_RS08780, RUNSL_RS10105